One subsystem of HS_578T (SysBioChalmers/EnzymeConstrained_humanModels), a genome-scale metabolic model of Homo sapiens: 10 reactions and 13 genes.

1. Globotriaosylceramide 3-Beta-N-Acetylgalactosaminyltransferase, EC 2.4.1.79
   globotriaosylceramide + UDP-N-acetyl-D-galactosamine → globoside + H+ + UDP  (lysosome)
   Genes: B3GALNT1

2. HMR_0801, EC 2.4.1.228
   LacCer pool + UDP-galactose → globotriaosylceramide + H+ + UDP  (cytosol)
   Genes: A4GALT

3. Alpha-Galactosidase, EC 3.2.1.22
   globotriaosylceramide + H2O → galactose + LacCer pool  (cytosol)
   Genes: GLA

4. Globotriaosylceramide 3-Beta-N-Acetylgalactosaminyltransferase, EC 2.4.1.79
   globotriaosylceramide + UDP-N-acetyl-D-galactosamine → globoside + H+ + UDP  (cytosol)
   Genes: B3GALNT1

5. Beta-N-Acetylhexosaminidase, EC 3.2.1.52
   globoside + H2O → globotriaosylceramide + N-acetylgalactosamine  (cytosol)
   Genes: HEXB or HEXD or HEXA

6. HMR 0809, EC 2.4.1.-
   globoside + UDP-galactose → galactosylgloboside + H+ + UDP  (cytosol)
   Genes: B3GALT5

7. Beta-Galactoside Alpha-2, 3-Sialyltransferase, EC 2.4.99.4
   CMP-N-acetylneuraminate + galactosylgloboside → CMP + monosialylgalactosylgloboside  (cytosol)
   Genes: ST3GAL1 or ST3GAL4 or ST3GAL2

8. Alpha-N-Acetylneuraminate Alpha-2, 8-Sialyltransferase, EC 2.4.99.8
   monosialylgalactosylgloboside + UDP-N-acetyl-D-galactosamine → UDP + V3(NeuAc)2-Gb5Cer  (cytosol)
   Genes: ST8SIA1

9. Globoside Alpha-N-Acetylgalactosaminyltransferase, EC 2.4.1.88
   globoside + UDP-N-acetyl-D-galactosamine → H+ + IV3GalNAca-Gb4Cer + UDP  (cytosol)
   Genes: GBGT1

10. Alpha-N-Acetylgalactosaminidase, EC 3.2.1.49
   H2O + IV3GalNAca-Gb4Cer → globoside + N-acetylgalactosamine  (cytosol)
   Genes: NAGA

Genes: A4GALT, GLA, B3GALNT1, HEXB, HEXD, HEXA, B3GALT5, GBGT1, NAGA, ST3GAL1, ST3GAL4, ST3GAL2, ST8SIA1

Subsystem: Glycosphingolipid biosynthesis-globo series